Ascorbate and aldarate metabolism in Clostridium bolteae 90B8
Subsystem of AGORA2 Clostridium bolteae 90B8, a genome-scale metabolic model of Clostridium bolteae 90B8, version 2.01. It holds 4 reactions and 8 genes.

1. 2-Dehydro-3-deoxy-L-arabinonate hydro-lyase (2DDPENTHL), EC 4.2.1.43
   2-Dehydro-3-deoxy-L-pentonate → 2,5-Dioxopentanoate + H2O  (cytosol)
   Genes: WP_002570746.1 or HMPREF1097_RS05385
   MetaNetX MNXR7131

2. galactarate dehydratase (GALCTD), EC 4.2.1.42
   D-Galactarate → 5-Dehydro-4-deoxy-D-glucarate + H2O  (cytosol)
   Genes: HMPREF1097_RS09615 or (HMPREF1097_RS01755 or HMPREF1097_RS13790 or WP_002568333.1)
   MetaNetX MNXR2498

3. 5-Dehydro-4-deoxy-D-glucarate hydro-lyase (decarboxylating), irreversible (D4DGCDi)
   5-Dehydro-4-deoxy-D-glucarate + H+ → 2,5-Dioxopentanoate + CO2 + H2O  (cytosol)
   Genes: WP_002568273.1

4. L-Gulono-1,4-lactone lactonohydrolase (LGCN14LACH)
   L-gulono-1,4-lactone + H2O ⇌ L-gulonate + H+  (cytosol)
   Genes: WP_038282527.1